A KEGG organism pathway
Organism: Trichormus variabilis (Prokaryotes > Bacteria > Cyanobacteriota > Trichormus) (part 1 of 7)
Derived from the reference map by orthology, which does not show that the pathway is active here.

## Reaction sequence 1
Step 1: Acetyl-[acyl-carrier protein] + Malonyl-[acyl-carrier protein] <=> Acetoacetyl-[acp]. Acetyl-[acyl-carrier protein] + Malonyl-[acyl-carrier protein] <=> Acetoacetyl-[acp] + CO2 + Acyl-carrier protein (R04355, EC 2.3.1.179). Catalysed by 3-oxoacyl-[acyl-carrier-protein] synthase II: Ava_1238, Ava_3646.
Step 2: Acetoacetyl-[acp] <=> (3R)-3-Hydroxybutanoyl-[acyl-carrier protein]. (3R)-3-Hydroxybutanoyl-[acyl-carrier protein] + NADP+ <=> Acetoacetyl-[acp] + NADPH + H+ (R04533, EC 1.1.1.100). Catalysed by 3-oxoacyl-[acyl-carrier protein] reductase: Ava_0311, Ava_3459, Ava_3764.
Step 3: (3R)-3-Hydroxybutanoyl-[acyl-carrier protein] <=> But-2-enoyl-[acyl-carrier protein]. (3R)-3-Hydroxybutanoyl-[acyl-carrier protein] <=> But-2-enoyl-[acyl-carrier protein] + H2O (R04428, EC 4.2.1.59). Catalysed by 3-hydroxyacyl-[acyl-carrier-protein] dehydratase: Ava_0096.
Step 4: But-2-enoyl-[acyl-carrier protein] <=> Butyryl-[acp]. Butyryl-[acp] + NAD+ <=> But-2-enoyl-[acyl-carrier protein] + NADH + H+ (R04429, EC 1.3.1.9). Catalysed by enoyl-[acyl-carrier protein] reductase I: Ava_3284. Alternatively: Butyryl-[acp] + NADP+ <=> But-2-enoyl-[acyl-carrier protein] + NADPH + H+ (R04430, EC 1.3.1.10). Catalysed by enoyl-[acyl-carrier protein] reductase I: Ava_3284.
Step 5: Butyryl-[acp] + Malonyl-[acyl-carrier protein] <=> 3-Oxohexanoyl-[acp]. Butyryl-[acp] + Malonyl-[acyl-carrier protein] <=> 3-Oxohexanoyl-[acp] + CO2 + Acyl-carrier protein (R04952, EC 2.3.1.179). Catalysed by 3-oxoacyl-[acyl-carrier-protein] synthase II: Ava_1238, Ava_3646.
Step 6: 3-Oxohexanoyl-[acp] <=> (3R)-3-Hydroxyhexanoyl-[acyl-carrier protein]. (3R)-3-Hydroxyhexanoyl-[acyl-carrier protein] + NADP+ <=> 3-Oxohexanoyl-[acp] + NADPH + H+ (R04953, EC 1.1.1.100). Catalysed by 3-oxoacyl-[acyl-carrier protein] reductase: Ava_0311, Ava_3459, Ava_3764.
Step 7: (3R)-3-Hydroxyhexanoyl-[acyl-carrier protein] <=> trans-Hex-2-enoyl-[acp]. (3R)-3-Hydroxyhexanoyl-[acyl-carrier protein] <=> trans-Hex-2-enoyl-[acp] + H2O (R04954, EC 4.2.1.59). Catalysed by 3-hydroxyacyl-[acyl-carrier-protein] dehydratase: Ava_0096.
Step 8: trans-Hex-2-enoyl-[acp] <=> Hexanoyl-[acp]. Hexanoyl-[acp] + NAD+ <=> trans-Hex-2-enoyl-[acp] + NADH + H+ (R04955, EC 1.3.1.9). Catalysed by enoyl-[acyl-carrier protein] reductase I: Ava_3284. Alternatively: Hexanoyl-[acp] + NADP+ <=> trans-Hex-2-enoyl-[acp] + NADPH + H+ (R04956, EC 1.3.1.10). Catalysed by enoyl-[acyl-carrier protein] reductase I: Ava_3284.
Step 9: Hexanoyl-[acp] + Malonyl-[acyl-carrier protein] <=> 3-Oxooctanoyl-[acp]. Hexanoyl-[acp] + Malonyl-[acyl-carrier protein] <=> 3-Oxooctanoyl-[acp] + CO2 + Acyl-carrier protein (R04957, EC 2.3.1.179). Catalysed by 3-oxoacyl-[acyl-carrier-protein] synthase II: Ava_1238, Ava_3646.
Step 10: 3-Oxooctanoyl-[acp] <=> (3R)-3-Hydroxyoctanoyl-[acyl-carrier protein]. (3R)-3-Hydroxyoctanoyl-[acyl-carrier protein] + NADP+ <=> 3-Oxooctanoyl-[acp] + NADPH + H+ (R04536, EC 1.1.1.100). Catalysed by 3-oxoacyl-[acyl-carrier protein] reductase: Ava_0311, Ava_3459, Ava_3764.
Step 11: (3R)-3-Hydroxyoctanoyl-[acyl-carrier protein] <=> trans-Oct-2-enoyl-[acp]. (3R)-3-Hydroxyoctanoyl-[acyl-carrier protein] <=> trans-Oct-2-enoyl-[acp] + H2O (R04537, EC 4.2.1.59). Catalysed by 3-hydroxyacyl-[acyl-carrier-protein] dehydratase: Ava_0096.
Step 12: trans-Oct-2-enoyl-[acp] <=> Octanoyl-[acp]. Octanoyl-[acp] + NAD+ <=> trans-Oct-2-enoyl-[acp] + NADH + H+ (R04958, EC 1.3.1.9). Catalysed by enoyl-[acyl-carrier protein] reductase I: Ava_3284. Alternatively: Octanoyl-[acp] + NADP+ <=> trans-Oct-2-enoyl-[acp] + NADPH + H+ (R04959, EC 1.3.1.10). Catalysed by enoyl-[acyl-carrier protein] reductase I: Ava_3284.
Step 13: Octanoyl-[acp] + Malonyl-[acyl-carrier protein] <=> 3-Oxodecanoyl-[acp]. Octanoyl-[acp] + Malonyl-[acyl-carrier protein] <=> 3-Oxodecanoyl-[acp] + CO2 + Acyl-carrier protein (R04960, EC 2.3.1.179). Catalysed by 3-oxoacyl-[acyl-carrier-protein] synthase II: Ava_1238, Ava_3646.
Step 14: 3-Oxodecanoyl-[acp] <=> (3R)-3-Hydroxydecanoyl-[acyl-carrier protein]. (3R)-3-Hydroxydecanoyl-[acyl-carrier protein] + NADP+ <=> 3-Oxodecanoyl-[acp] + NADPH (R04534, EC 1.1.1.100). Catalysed by 3-oxoacyl-[acyl-carrier protein] reductase: Ava_0311, Ava_3459, Ava_3764.
Step 15: (3R)-3-Hydroxydecanoyl-[acyl-carrier protein] <=> trans-Dec-2-enoyl-[acp]. (3R)-3-Hydroxydecanoyl-[acyl-carrier protein] <=> trans-Dec-2-enoyl-[acp] + H2O (R04535, EC 4.2.1.59). Catalysed by 3-hydroxyacyl-[acyl-carrier-protein] dehydratase: Ava_0096.
Step 16: trans-Dec-2-enoyl-[acp] <=> Decanoyl-[acp]. Decanoyl-[acp] + NAD+ <=> trans-Dec-2-enoyl-[acp] + NADH + H+ (R04961, EC 1.3.1.9). Catalysed by enoyl-[acyl-carrier protein] reductase I: Ava_3284. Alternatively: Decanoyl-[acp] + NADP+ <=> trans-Dec-2-enoyl-[acp] + NADPH + H+ (R04962, EC 1.3.1.10). Catalysed by enoyl-[acyl-carrier protein] reductase I: Ava_3284.
Step 17: Decanoyl-[acp] + Malonyl-[acyl-carrier protein] <=> 3-Oxododecanoyl-[acp]. Decanoyl-[acp] + Malonyl-[acyl-carrier protein] <=> 3-Oxododecanoyl-[acp] + CO2 + Acyl-carrier protein (R04963, EC 2.3.1.179). Catalysed by 3-oxoacyl-[acyl-carrier-protein] synthase II: Ava_1238, Ava_3646.
Step 18: 3-Oxododecanoyl-[acp] <=> (3R)-3-Hydroxydodecanoyl-[acyl-carrier protein]. (3R)-3-Hydroxydodecanoyl-[acyl-carrier protein] + NADP+ <=> 3-Oxododecanoyl-[acp] + NADPH + H+ (R04964, EC 1.1.1.100). Catalysed by 3-oxoacyl-[acyl-carrier protein] reductase: Ava_0311, Ava_3459, Ava_3764.
Step 19: (3R)-3-Hydroxydodecanoyl-[acyl-carrier protein] <=> trans-Dodec-2-enoyl-[acp]. (3R)-3-Hydroxydodecanoyl-[acyl-carrier protein] <=> trans-Dodec-2-enoyl-[acp] + H2O (R04965, EC 4.2.1.59). Catalysed by 3-hydroxyacyl-[acyl-carrier-protein] dehydratase: Ava_0096.
Step 20: trans-Dodec-2-enoyl-[acp] <=> Dodecanoyl-[acyl-carrier protein]. Dodecanoyl-[acyl-carrier protein] + NAD+ <=> trans-Dodec-2-enoyl-[acp] + NADH + H+ (R04724, EC 1.3.1.9). Catalysed by enoyl-[acyl-carrier protein] reductase I: Ava_3284. Alternatively: Dodecanoyl-[acyl-carrier protein] + NADP+ <=> trans-Dodec-2-enoyl-[acp] + NADPH + H+ (R04725, EC 1.3.1.10). Catalysed by enoyl-[acyl-carrier protein] reductase I: Ava_3284.
Step 21: Dodecanoyl-[acyl-carrier protein] + Malonyl-[acyl-carrier protein] <=> 3-Oxotetradecanoyl-[acp]. Dodecanoyl-[acyl-carrier protein] + Malonyl-[acyl-carrier protein] <=> 3-Oxotetradecanoyl-[acp] + CO2 + Acyl-carrier protein (R04726, EC 2.3.1.179). Catalysed by 3-oxoacyl-[acyl-carrier-protein] synthase II: Ava_1238, Ava_3646.
Step 22: 3-Oxotetradecanoyl-[acp] <=> (3R)-3-Hydroxytetradecanoyl-[acyl-carrier protein]. (3R)-3-Hydroxytetradecanoyl-[acyl-carrier protein] + NADP+ <=> 3-Oxotetradecanoyl-[acp] + NADPH + H+ (R04566, EC 1.1.1.100). Catalysed by 3-oxoacyl-[acyl-carrier protein] reductase: Ava_0311, Ava_3459, Ava_3764.
Step 23: (3R)-3-Hydroxytetradecanoyl-[acyl-carrier protein] <=> trans-Tetradec-2-enoyl-[acp]. (3R)-3-Hydroxytetradecanoyl-[acyl-carrier protein] <=> trans-Tetradec-2-enoyl-[acp] + H2O (R04568, EC 4.2.1.59). Catalysed by 3-hydroxyacyl-[acyl-carrier-protein] dehydratase: Ava_0096.
Step 24: trans-Tetradec-2-enoyl-[acp] <=> Tetradecanoyl-[acp]. Tetradecanoyl-[acp] + NAD+ <=> trans-Tetradec-2-enoyl-[acp] + NADH + H+ (R04966, EC 1.3.1.9). Catalysed by enoyl-[acyl-carrier protein] reductase I: Ava_3284. Alternatively: Tetradecanoyl-[acp] + NADP+ <=> trans-Tetradec-2-enoyl-[acp] + NADPH + H+ (R04967, EC 1.3.1.10). Catalysed by enoyl-[acyl-carrier protein] reductase I: Ava_3284.
Step 25: Tetradecanoyl-[acp] + Malonyl-[acyl-carrier protein] <=> 3-Oxohexadecanoyl-[acp]. Tetradecanoyl-[acp] + Malonyl-[acyl-carrier protein] <=> 3-Oxohexadecanoyl-[acp] + CO2 + Acyl-carrier protein (R04968, EC 2.3.1.179). Catalysed by 3-oxoacyl-[acyl-carrier-protein] synthase II: Ava_1238, Ava_3646.
Step 26: 3-Oxohexadecanoyl-[acp] <=> (3R)-3-Hydroxypalmitoyl-[acyl-carrier protein]. (3R)-3-Hydroxypalmitoyl-[acyl-carrier protein] + NADP+ <=> 3-Oxohexadecanoyl-[acp] + NADPH + H+ (R04543, EC 1.1.1.100). Catalysed by 3-oxoacyl-[acyl-carrier protein] reductase: Ava_0311, Ava_3459, Ava_3764.
Step 27: (3R)-3-Hydroxypalmitoyl-[acyl-carrier protein] <=> trans-Hexadec-2-enoyl-[acp]. (3R)-3-Hydroxypalmitoyl-[acyl-carrier protein] <=> trans-Hexadec-2-enoyl-[acp] + H2O (R04544, EC 4.2.1.59). Catalysed by 3-hydroxyacyl-[acyl-carrier-protein] dehydratase: Ava_0096.
Step 28: trans-Hexadec-2-enoyl-[acp] <=> Hexadecanoyl-[acp]. Hexadecanoyl-[acp] + NAD+ <=> trans-Hexadec-2-enoyl-[acp] + NADH + H+ (R04969, EC 1.3.1.9). Catalysed by enoyl-[acyl-carrier protein] reductase I: Ava_3284. Alternatively: Hexadecanoyl-[acp] + NADP+ <=> trans-Hexadec-2-enoyl-[acp] + NADPH + H+ (R04970, EC 1.3.1.10). Catalysed by enoyl-[acyl-carrier protein] reductase I: Ava_3284.

## Reaction sequence 2
Step 1: CO2 + D-Ribulose 1,5-bisphosphate <=> 3-Phospho-D-glycerate. D-Ribulose 1,5-bisphosphate + CO2 + H2O <=> 2 3-Phospho-D-glycerate (R00024, EC 4.1.1.39). Catalysed by ribulose-bisphosphate carboxylase large chain: Ava_3907; ribulose-bisphosphate carboxylase small chain: Ava_3905.
Step 2: 3-Phospho-D-glycerate <=> 3-Phospho-D-glyceroyl phosphate. ATP + 3-Phospho-D-glycerate <=> ADP + 3-Phospho-D-glyceroyl phosphate (R01512, EC 2.7.2.3). Catalysed by phosphoglycerate kinase: Ava_0772.
Step 3: 3-Phospho-D-glyceroyl phosphate <=> D-Glyceraldehyde 3-phosphate. D-Glyceraldehyde 3-phosphate + Orthophosphate + NAD+ <=> 3-Phospho-D-glyceroyl phosphate + NADH + H+ (R01061, EC 1.2.1.12, 1.2.1.59). Catalysed by glyceraldehyde 3-phosphate dehydrogenase (phosphorylating): Ava_0495; glyceraldehyde-3-phosphate dehydrogenase (NAD(P)+) (phosphorylating): Ava_2318. Alternatively: D-Glyceraldehyde 3-phosphate + Orthophosphate + NADP+ <=> 3-Phospho-D-glyceroyl phosphate + NADPH + H+ (R01063, EC 1.2.1.59). Catalysed by glyceraldehyde-3-phosphate dehydrogenase (NAD(P)+) (phosphorylating): Ava_2318.
Step 4: D-Glyceraldehyde 3-phosphate <=> Glycerone phosphate (R01015, EC 5.3.1.1). Catalysed by triosephosphate isomerase (TIM): Ava_3290.
Step 5: D-Glyceraldehyde 3-phosphate + Glycerone phosphate <=> D-Fructose 1,6-bisphosphate. D-Fructose 1,6-bisphosphate <=> Glycerone phosphate + D-Glyceraldehyde 3-phosphate (R01068, EC 4.1.2.13). Catalysed by fructose-bisphosphate aldolase, class II: Ava_2492; fructose-bisphosphate aldolase, class I: Ava_1590.
Step 6: D-Fructose 1,6-bisphosphate <=> D-Fructose 6-phosphate. D-Fructose 1,6-bisphosphate + H2O <=> D-Fructose 6-phosphate + Orthophosphate (R00762, EC 3.1.3.11). Catalysed by fructose-1,6-bisphosphatase I: Ava_1680; fructose-1,6-bisphosphatase II / sedoheptulose-1,7-bisphosphatase: Ava_3697.
Step 7: D-Fructose 6-phosphate + D-Glyceraldehyde 3-phosphate <=> D-Erythrose 4-phosphate + D-Xylulose 5-phosphate (R01067, EC 2.2.1.1). Catalysed by transketolase: Ava_1655, Ava_3645.
Step 8: D-Erythrose 4-phosphate + Glycerone phosphate <=> Sedoheptulose 1,7-bisphosphate. Sedoheptulose 1,7-bisphosphate <=> Glycerone phosphate + D-Erythrose 4-phosphate (R01829, EC 4.1.2.13). Catalysed by fructose-bisphosphate aldolase, class II: Ava_2492; fructose-bisphosphate aldolase, class I: Ava_1590.
Step 9: From the product of step 7: D-Erythrose 4-phosphate + D-Fructose 6-phosphate <=> Sedoheptulose 7-phosphate + D-Glyceraldehyde 3-phosphate. Sedoheptulose 7-phosphate + D-Glyceraldehyde 3-phosphate <=> D-Erythrose 4-phosphate + D-Fructose 6-phosphate (R08575, EC 2.2.1.2). Catalysed by transaldolase: Ava_0493, Ava_1681.
Step 10: From the product of step 8: Sedoheptulose 1,7-bisphosphate <=> Sedoheptulose 7-phosphate. Sedoheptulose 1,7-bisphosphate + H2O <=> Sedoheptulose 7-phosphate + Orthophosphate (R01845, EC 3.1.3.11, 3.1.3.37). Catalysed by fructose-1,6-bisphosphatase II / sedoheptulose-1,7-bisphosphatase: Ava_3697.
Step 11: Sedoheptulose 7-phosphate + D-Glyceraldehyde 3-phosphate <=> D-Ribose 5-phosphate + D-Xylulose 5-phosphate (R01641, EC 2.2.1.1). Catalysed by transketolase: Ava_1655, Ava_3645.
Step 12: D-Ribose 5-phosphate <=> D-Ribulose 5-phosphate (R01056, EC 5.3.1.6). Catalysed by ribose 5-phosphate isomerase A: Ava_4491.
Step 13: From the product of step 11: D-Xylulose 5-phosphate <=> D-Ribulose 5-phosphate. D-Ribulose 5-phosphate <=> D-Xylulose 5-phosphate (R01529, EC 5.1.3.1). Catalysed by ribulose-phosphate 3-epimerase: Ava_4675.
Step 14: D-Ribulose 5-phosphate <=> D-Ribulose 1,5-bisphosphate. ATP + D-Ribulose 5-phosphate <=> ADP + D-Ribulose 1,5-bisphosphate (R01523, EC 2.7.1.19). Catalysed by phosphoribulokinase: Ava_0169, Ava_0781.

## Reaction sequence 3
Step 1: Phytyl diphosphate + Homogentisate <=> 2-Methyl-6-phytylquinol. Phytyl diphosphate + Homogentisate <=> 2-Methyl-6-phytylquinol + Diphosphate + CO2 (R07500, EC 2.5.1.115). Catalysed by homogentisate phytyltransferase / homogentisate geranylgeranyltransferase: Ava_3472.
Step 2: 2-Methyl-6-phytylquinol <=> 2,3-Dimethyl-5-phytylquinol. 2-Methyl-6-phytylquinol + S-Adenosyl-L-methionine <=> 2,3-Dimethyl-5-phytylquinol + S-Adenosyl-L-homocysteine (R07501, EC 2.1.1.295). Catalysed by MPBQ/MSBQ methyltransferase: Ava_1078.
Step 3: 2,3-Dimethyl-5-phytylquinol <=> gamma-Tocopherol (R07502, EC 5.5.1.24). Catalysed by tocopherol cyclase: Ava_2735.
Step 4: gamma-Tocopherol <=> alpha-Tocopherol. S-Adenosyl-L-methionine + gamma-Tocopherol <=> S-Adenosyl-L-homocysteine + alpha-Tocopherol (R07236, EC 2.1.1.95). Catalysed by tocopherol O-methyltransferase: Ava_4806.
Step 5: From the product of step 1: 2-Methyl-6-phytylquinol <=> delta-Tocopherol (R07503, EC 5.5.1.24). Catalysed by tocopherol cyclase: Ava_2735.
Step 6: delta-Tocopherol <=> beta-Tocopherol. delta-Tocopherol + S-Adenosyl-L-methionine <=> beta-Tocopherol + S-Adenosyl-L-homocysteine (R07504, EC 2.1.1.95). Catalysed by tocopherol O-methyltransferase: Ava_4806.
Step 7: From the substrate of step 1: Geranylgeranyl diphosphate + Homogentisate <=> 6-Geranylgeranyl-2-methylbenzene-1,4-diol. Geranylgeranyl diphosphate + Homogentisate <=> Diphosphate + 6-Geranylgeranyl-2-methylbenzene-1,4-diol + CO2 (R10708, EC 2.5.1.116). Catalysed by homogentisate phytyltransferase / homogentisate geranylgeranyltransferase: Ava_3472.
Step 8: 6-Geranylgeranyl-2-methylbenzene-1,4-diol <=> 6-Geranylgeranyl-2,3-dimethylbenzene-1,4-diol. S-Adenosyl-L-methionine + 6-Geranylgeranyl-2-methylbenzene-1,4-diol <=> S-Adenosyl-L-homocysteine + 6-Geranylgeranyl-2,3-dimethylbenzene-1,4-diol (R10710, EC 2.1.1.295). Catalysed by MPBQ/MSBQ methyltransferase: Ava_1078.
Step 9: 6-Geranylgeranyl-2,3-dimethylbenzene-1,4-diol <=> gamma-Tocotrienol. gamma-Tocotrienol <=> 6-Geranylgeranyl-2,3-dimethylbenzene-1,4-diol (R10624, EC 5.5.1.24). Catalysed by tocopherol cyclase: Ava_2735.
Step 10: gamma-Tocotrienol <=> alpha-Tocotrienol. S-Adenosyl-L-methionine + gamma-Tocotrienol <=> S-Adenosyl-L-homocysteine + alpha-Tocotrienol (R10491, EC 2.1.1.95). Catalysed by tocopherol O-methyltransferase: Ava_4806.
Step 11: From the product of step 7: 6-Geranylgeranyl-2-methylbenzene-1,4-diol <=> delta-Tocotrienol. delta-Tocotrienol <=> 6-Geranylgeranyl-2-methylbenzene-1,4-diol (R10623, EC 5.5.1.24). Catalysed by tocopherol cyclase: Ava_2735.
Step 12: delta-Tocotrienol <=> beta-Tocotrienol. S-Adenosyl-L-methionine + delta-Tocotrienol <=> S-Adenosyl-L-homocysteine + beta-Tocotrienol (R10492, EC 2.1.1.95). Catalysed by tocopherol O-methyltransferase: Ava_4806.

## Reaction sequence 4
Step 1: 5-Phospho-alpha-D-ribose 1-diphosphate + L-Glutamine <=> 5-Phosphoribosylamine. 5-Phosphoribosylamine + Diphosphate + L-Glutamate <=> L-Glutamine + 5-Phospho-alpha-D-ribose 1-diphosphate + H2O (R01072, EC 2.4.2.14). Catalysed by amidophosphoribosyltransferase: Ava_3637.
Step 2: 5-Phosphoribosylamine <=> 5'-Phosphoribosylglycinamide. ATP + 5-Phosphoribosylamine + Glycine <=> ADP + Orthophosphate + 5'-Phosphoribosylglycinamide (R04144, EC 6.3.4.13). Catalysed by phosphoribosylamine---glycine ligase: Ava_3227.
Step 3: 5'-Phosphoribosylglycinamide <=> 5'-Phosphoribosyl-N-formylglycinamide. 10-Formyltetrahydrofolate + 5'-Phosphoribosylglycinamide <=> Tetrahydrofolate + 5'-Phosphoribosyl-N-formylglycinamide (R04325, EC 2.1.2.2). Catalysed by phosphoribosylglycinamide formyltransferase 1: Ava_0564. Alternatively: Formate + ATP + 5'-Phosphoribosylglycinamide <=> ADP + Orthophosphate + 5'-Phosphoribosyl-N-formylglycinamide (R06974, EC 6.3.1.21). Catalysed by phosphoribosylglycinamide formyltransferase 2: Ava_3022.
Step 4: 5'-Phosphoribosyl-N-formylglycinamide <=> 2-(Formamido)-N1-(5'-phosphoribosyl)acetamidine. ATP + 5'-Phosphoribosyl-N-formylglycinamide + L-Glutamine + H2O <=> ADP + Orthophosphate + 2-(Formamido)-N1-(5'-phosphoribosyl)acetamidine + L-Glutamate (R04463, EC 6.3.5.3). Catalysed by phosphoribosylformylglycinamidine synthase subunit PurS: Ava_0406; phosphoribosylformylglycinamidine synthase subunit PurQ / glutaminase: Ava_0407; phosphoribosylformylglycinamidine synthase subunit PurL: Ava_3636.
Step 5: 2-(Formamido)-N1-(5'-phosphoribosyl)acetamidine <=> Aminoimidazole ribotide. ATP + 2-(Formamido)-N1-(5'-phosphoribosyl)acetamidine <=> ADP + Orthophosphate + Aminoimidazole ribotide (R04208, EC 6.3.3.1). Catalysed by phosphoribosylformylglycinamidine cyclo-ligase: Ava_3213.
Step 6: Aminoimidazole ribotide <=> 5-Carboxyamino-1-(5-phospho-D-ribosyl)imidazole. ATP + Aminoimidazole ribotide + HCO3- <=> ADP + Orthophosphate + 5-Carboxyamino-1-(5-phospho-D-ribosyl)imidazole (R07404, EC 6.3.4.18). Catalysed by 5-(carboxyamino)imidazole ribonucleotide synthase: Ava_4308.
Step 7: 5-Carboxyamino-1-(5-phospho-D-ribosyl)imidazole <=> 1-(5-Phospho-D-ribosyl)-5-amino-4-imidazolecarboxylate (R07405, EC 5.4.99.18). Catalysed by 5-(carboxyamino)imidazole ribonucleotide mutase: Ava_2953.
Step 8: 1-(5-Phospho-D-ribosyl)-5-amino-4-imidazolecarboxylate <=> 1-(5'-Phosphoribosyl)-5-amino-4-(N-succinocarboxamide)-imidazole. ATP + 1-(5-Phospho-D-ribosyl)-5-amino-4-imidazolecarboxylate + L-Aspartate <=> ADP + Orthophosphate + 1-(5'-Phosphoribosyl)-5-amino-4-(N-succinocarboxamide)-imidazole (R04591, EC 6.3.2.6). Catalysed by phosphoribosylaminoimidazole-succinocarboxamide synthase: Ava_0093.
Step 9: 1-(5'-Phosphoribosyl)-5-amino-4-(N-succinocarboxamide)-imidazole <=> 1-(5'-Phosphoribosyl)-5-amino-4-imidazolecarboxamide. 1-(5'-Phosphoribosyl)-5-amino-4-(N-succinocarboxamide)-imidazole <=> Fumarate + 1-(5'-Phosphoribosyl)-5-amino-4-imidazolecarboxamide (R04559, EC 4.3.2.2). Catalysed by adenylosuccinate lyase: Ava_3410.
Step 10: 1-(5'-Phosphoribosyl)-5-amino-4-imidazolecarboxamide <=> 1-(5'-Phosphoribosyl)-5-formamido-4-imidazolecarboxamide. 10-Formyltetrahydrofolate + 1-(5'-Phosphoribosyl)-5-amino-4-imidazolecarboxamide <=> Tetrahydrofolate + 1-(5'-Phosphoribosyl)-5-formamido-4-imidazolecarboxamide (R04560, EC 2.1.2.3). Catalysed by phosphoribosylaminoimidazolecarboxamide formyltransferase / IMP cyclohydrolase: Ava_3818.
Step 11: 1-(5'-Phosphoribosyl)-5-formamido-4-imidazolecarboxamide <=> IMP. IMP + H2O <=> 1-(5'-Phosphoribosyl)-5-formamido-4-imidazolecarboxamide (R01127, EC 3.5.4.10). Catalysed by phosphoribosylaminoimidazolecarboxamide formyltransferase / IMP cyclohydrolase: Ava_3818.

## Reaction sequence 5
Step 1: beta-D-Glucose 6-phosphate <=> D-Glucono-1,5-lactone 6-phosphate. beta-D-Glucose 6-phosphate + NADP+ <=> D-Glucono-1,5-lactone 6-phosphate + NADPH + H+ (R02736, EC 1.1.1.363, 1.1.1.49). Catalysed by glucose-6-phosphate 1-dehydrogenase: Ava_1682, Ava_C0151. Alternatively: beta-D-Glucose 6-phosphate + NAD+ <=> D-Glucono-1,5-lactone 6-phosphate + NADH + H+ (R10907, EC 1.1.1.363). Catalysed by glucose-6-phosphate 1-dehydrogenase: Ava_1682, Ava_C0151.
Step 2: D-Glucono-1,5-lactone 6-phosphate <=> 6-Phospho-D-gluconate. D-Glucono-1,5-lactone 6-phosphate + H2O <=> 6-Phospho-D-gluconate (R02035, EC 3.1.1.31). Catalysed by 6-phosphogluconolactonase: Ava_4215.
Step 3: 6-Phospho-D-gluconate <=> D-Ribulose 5-phosphate. 6-Phospho-D-gluconate + NADP+ <=> D-Ribulose 5-phosphate + CO2 + NADPH + H+ (R01528, EC 1.1.1.44). Catalysed by 6-phosphogluconate dehydrogenase: Ava_2527, Ava_C0152. Alternatively: 6-Phospho-D-gluconate + NAD+ <=> D-Ribulose 5-phosphate + CO2 + NADH + H+ (R10221, EC 1.1.1.343). Catalysed by 6-phosphogluconate dehydrogenase: Ava_2527, Ava_C0152.
Step 4: D-Ribulose 5-phosphate <=> D-Xylulose 5-phosphate. Reaction R01529 (Ava_4675), as in step 13 of reaction sequence 2.
Step 5: From the product of step 3: D-Ribulose 5-phosphate <=> D-Ribose 5-phosphate. Reaction R01056 (Ava_4491), as in step 12 of reaction sequence 2.
Step 6: D-Ribose 5-phosphate + D-Xylulose 5-phosphate <=> Sedoheptulose 7-phosphate + D-Glyceraldehyde 3-phosphate. Reaction R01641 (Ava_1655, Ava_3645), as in step 11 of reaction sequence 2.
Step 7: Sedoheptulose 7-phosphate + D-Glyceraldehyde 3-phosphate <=> D-Erythrose 4-phosphate + D-Fructose 6-phosphate. Reaction R08575 (Ava_0493, Ava_1681), as in step 9 of reaction sequence 2.
Step 8: D-Erythrose 4-phosphate + D-Xylulose 5-phosphate <=> D-Fructose 6-phosphate + D-Glyceraldehyde 3-phosphate. Reaction R01067 (Ava_1655, Ava_3645), as in step 7 of reaction sequence 2.
Step 9: D-Fructose 6-phosphate <=> alpha-D-Glucose 6-phosphate. alpha-D-Glucose 6-phosphate <=> D-Fructose 6-phosphate (R13199, EC 5.3.1.9). Catalysed by glucose-6-phosphate isomerase: Ava_3708.
Step 10: alpha-D-Glucose 6-phosphate <=> beta-D-Glucose 6-phosphate (R02739, EC 5.3.1.9). Catalysed by glucose-6-phosphate isomerase: Ava_3708.

## Reaction sequence 6
Step 1: alpha-D-Glucose <=> alpha-D-Glucose 6-phosphate. ATP + alpha-D-Glucose <=> ADP + alpha-D-Glucose 6-phosphate (R01786, EC 2.7.1.2). Catalysed by glucokinase: Ava_0933; glucokinase: Ava_2265, Ava_4339. Alternatively: Polyphosphate + alpha-D-Glucose <=> Polyphosphate + alpha-D-Glucose 6-phosphate (R02189, EC 2.7.1.63). Catalysed by polyphosphate glucokinase: Ava_4014.
Step 2: alpha-D-Glucose 6-phosphate <=> D-Fructose 6-phosphate. Reaction R13199 (Ava_3708), as in step 9 of reaction sequence 5.
Step 3: D-Fructose 6-phosphate <=> D-Fructose 1,6-bisphosphate. ATP + D-Fructose 6-phosphate <=> ADP + D-Fructose 1,6-bisphosphate (R00756, EC 2.7.1.11). Catalysed by ATP-dependent phosphofructokinase / diphosphate-dependent phosphofructokinase: Ava_3044.
Step 4: D-Fructose 1,6-bisphosphate <=> Glycerone phosphate + D-Glyceraldehyde 3-phosphate. Reaction R01068 (Ava_2492, Ava_1590), as in step 5 of reaction sequence 2.
Step 5: Glycerone phosphate <=> D-Glyceraldehyde 3-phosphate. Reaction R01015 (Ava_3290), as in step 4 of reaction sequence 2.
Step 6: D-Glyceraldehyde 3-phosphate <=> 3-Phospho-D-glyceroyl phosphate. Reaction R01061 (Ava_0495, Ava_2318), as in step 3 of reaction sequence 2. Alternatively: Reaction R01063 (Ava_2318), as in step 3 of reaction sequence 2.
Step 7: 3-Phospho-D-glyceroyl phosphate <=> 3-Phospho-D-glycerate. Reaction R01512 (Ava_0772), as in step 2 of reaction sequence 2.
Step 8: 3-Phospho-D-glycerate <=> 2-Phospho-D-glycerate. 2-Phospho-D-glycerate <=> 3-Phospho-D-glycerate (R01518, EC 5.4.2.12). Catalysed by 2,3-bisphosphoglycerate-independent phosphoglycerate mutase: Ava_0723.
Step 9: 2-Phospho-D-glycerate <=> Phosphoenolpyruvate. 2-Phospho-D-glycerate <=> Phosphoenolpyruvate + H2O (R00658, EC 4.2.1.11). Catalysed by enolase 1/2/3: Ava_3517.
Step 10: Phosphoenolpyruvate <=> Pyruvate. ATP + Pyruvate <=> ADP + Phosphoenolpyruvate (R00200, EC 2.7.1.40). Catalysed by pyruvate kinase: Ava_0494, Ava_1694.

## Reaction sequence 7
Step 1: L-Glutamate <=> L-Glutamyl-tRNA(Glu). tRNA(Glu) + L-Glutamate + ATP <=> L-Glutamyl-tRNA(Glu) + Diphosphate + AMP (R05578, EC 6.1.1.17). Catalysed by glutamyl-tRNA synthetase: Ava_4861.
Step 2: L-Glutamyl-tRNA(Glu) <=> (S)-4-Amino-5-oxopentanoate. L-Glutamyl-tRNA(Glu) + NADPH + H+ <=> (S)-4-Amino-5-oxopentanoate + tRNA(Glu) + NADP+ (R04109, EC 1.2.1.70). Catalysed by glutamyl-tRNA reductase: Ava_3699.
Step 3: (S)-4-Amino-5-oxopentanoate <=> 5-Aminolevulinate. 5-Aminolevulinate <=> (S)-4-Amino-5-oxopentanoate (R02272, EC 5.4.3.8). Catalysed by glutamate-1-semialdehyde 2,1-aminomutase: Ava_4920.
Step 4: 5-Aminolevulinate <=> Porphobilinogen. 2 5-Aminolevulinate <=> Porphobilinogen + 2 H2O (R00036, EC 4.2.1.24). Catalysed by porphobilinogen synthase: Ava_1946, Ava_3297, Ava_B0225.
Step 5: Porphobilinogen <=> Hydroxymethylbilane. 4 Porphobilinogen + H2O <=> Hydroxymethylbilane + 4 Ammonia (R00084, EC 2.5.1.61). Catalysed by hydroxymethylbilane synthase: Ava_4774.
Step 6: Hydroxymethylbilane <=> Uroporphyrinogen III. Hydroxymethylbilane <=> Uroporphyrinogen III + H2O (R03165, EC 4.2.1.75). Catalysed by uroporphyrinogen-III synthase: Ava_3075; uroporphyrinogen III methyltransferase / synthase: Ava_3474.
Step 7: Uroporphyrinogen III <=> Coproporphyrinogen III. Uroporphyrinogen III <=> Coproporphyrinogen III + 4 CO2 (R03197, EC 4.1.1.37). Catalysed by uroporphyrinogen decarboxylase: Ava_1788.
Step 8: Coproporphyrinogen III <=> Protoporphyrinogen IX. Coproporphyrinogen III + Oxygen <=> Protoporphyrinogen IX + 2 CO2 + 2 H2O (R03220, EC 1.3.3.3). Catalysed by coproporphyrinogen III oxidase: Ava_4581, Ava_4996. Alternatively: Coproporphyrinogen III + 2 S-Adenosyl-L-methionine <=> Protoporphyrinogen IX + 2 CO2 + 2 L-Methionine + 2 5'-Deoxyadenosine (R06895, EC 1.3.98.3). Catalysed by oxygen-independent coproporphyrinogen III oxidase: Ava_3828, Ava_4393.
Step 9: Protoporphyrinogen IX <=> Protoporphyrin. Protoporphyrinogen IX + 3 Acceptor <=> Protoporphyrin + 3 Reduced acceptor (R12605, EC 1.3.99.-). Catalysed by protoporphyrinogen IX oxidase: Ava_2765.
Step 10: Protoporphyrin <=> Heme. Protoporphyrin + Fe2+ <=> Heme + 2 H+ (R00310, EC 4.98.1.1). Catalysed by protoporphyrin/coproporphyrin ferrochelatase: Ava_1574, Ava_2754.

## Reaction sequence 8 (genes listed for only part of it)
Step 1: Geranylgeranyl diphosphate <=> Prephytoene diphosphate. 2 Geranylgeranyl diphosphate <=> Diphosphate + Prephytoene diphosphate (R02065, EC 2.5.1.32). Catalysed by 15-cis-phytoene synthase: Ava_4794.
Step 2: Prephytoene diphosphate <=> 15-cis-Phytoene. Prephytoene diphosphate <=> Diphosphate + 15-cis-Phytoene (R04218, EC 2.5.1.32). Catalysed by 15-cis-phytoene synthase: Ava_4794.
Step 3: 15-cis-Phytoene <=> 15,9'-dicis-Phytofluene. 15-cis-Phytoene + Plastoquinone <=> 15,9'-dicis-Phytofluene + Plastoquinol (R09653, EC 1.3.5.5). Catalysed by 15-cis-phytoene desaturase: Ava_4795.
Step 4: 15,9'-dicis-Phytofluene <=> 9,15,9'-tricis-zeta-Carotene. 15,9'-dicis-Phytofluene + Plastoquinone <=> 9,15,9'-tricis-zeta-Carotene + Plastoquinol (R09654, EC 1.3.5.5). Catalysed by 15-cis-phytoene desaturase: Ava_4795.
Step 5: 9,15,9'-tricis-zeta-Carotene <=> 9,9'-dicis-zeta-Carotene (R09655, EC 5.2.1.12). Catalysed by zeta-carotene isomerase: Ava_1748.
Step 6: 9,9'-dicis-zeta-Carotene <=> 7,9,9'-tricis-Neurosporene. 9,9'-dicis-zeta-Carotene + Quinone <=> 7,9,9'-tricis-Neurosporene + Hydroquinone (R09656, EC 1.3.5.6). Catalysed by zeta-carotene desaturase: Ava_0200.
Step 7: 7,9,9'-tricis-Neurosporene <=> 7,9,7',9'-tetracis-Lycopene. 7,9,9'-tricis-Neurosporene + Quinone <=> 7,9,7',9'-tetracis-Lycopene + Hydroquinone (R09658, EC 1.3.5.6). Catalysed by zeta-carotene desaturase: Ava_0200.
Step 8: 7,9,7',9'-tetracis-Lycopene <=> Lycopene (R07512, EC 5.2.1.13). Catalysed by prolycopene isomerase: Ava_3112.
Step 9: From the product of step 2: 15-cis-Phytoene <=> all-trans-Phytofluene. Reaction R09692. No gene is listed for this step.
Step 10: all-trans-Phytofluene <=> all-trans-zeta-Carotene. all-trans-Phytofluene + Acceptor <=> all-trans-zeta-Carotene + Reduced acceptor (R04787, EC 1.3.5.5). Catalysed by 15-cis-phytoene desaturase: Ava_4795.
Step 11: all-trans-zeta-Carotene <=> all-trans-Neurosporene. all-trans-zeta-Carotene + Reduced acceptor + Oxygen <=> all-trans-Neurosporene + 2 H2O + Acceptor (R04798, EC 1.3.5.6). Catalysed by zeta-carotene desaturase: Ava_0200.
Step 12: all-trans-Neurosporene <=> Lycopene. all-trans-Neurosporene + Reduced acceptor + Oxygen <=> Lycopene + Acceptor + 2 H2O (R04800, EC 1.3.5.6). Catalysed by zeta-carotene desaturase: Ava_0200.

## Reaction sequence 9
Step 1: Chorismate <=> Isochorismate (R01717, EC 5.4.4.2). Catalysed by menaquinone-specific isochorismate synthase: Ava_2632.
Step 2: Isochorismate <=> 2-Succinyl-5-enolpyruvyl-6-hydroxy-3-cyclohexene-1-carboxylate. Isochorismate + 2-Oxoglutarate <=> 2-Succinyl-5-enolpyruvyl-6-hydroxy-3-cyclohexene-1-carboxylate + CO2 (R08165, EC 2.2.1.9). Catalysed by 2-succinyl-5-enolpyruvyl-6-hydroxy-3-cyclohexene-1-carboxylate synthase: Ava_4706.
Step 3: 2-Succinyl-5-enolpyruvyl-6-hydroxy-3-cyclohexene-1-carboxylate <=> (1R,6R)-6-Hydroxy-2-succinylcyclohexa-2,4-diene-1-carboxylate. 2-Succinyl-5-enolpyruvyl-6-hydroxy-3-cyclohexene-1-carboxylate <=> (1R,6R)-6-Hydroxy-2-succinylcyclohexa-2,4-diene-1-carboxylate + Pyruvate (R08166, EC 4.2.99.20). Catalysed by 2-succinyl-6-hydroxy-2,4-cyclohexadiene-1-carboxylate synthase: Ava_4319.
Step 4: (1R,6R)-6-Hydroxy-2-succinylcyclohexa-2,4-diene-1-carboxylate <=> 2-Succinylbenzoate. 2-Succinylbenzoate + H2O <=> (1R,6R)-6-Hydroxy-2-succinylcyclohexa-2,4-diene-1-carboxylate (R04031, EC 4.2.1.113). Catalysed by o-succinylbenzoate synthase: Ava_2635.
Step 5: 2-Succinylbenzoate <=> 2-Succinylbenzoyl-CoA. ATP + 2-Succinylbenzoate + CoA <=> AMP + Diphosphate + 2-Succinylbenzoyl-CoA (R04030, EC 6.2.1.26). Catalysed by o-succinylbenzoate---CoA ligase: Ava_2636.

The pathway described above: Metabolic pathways - Trichormus variabilis
KEGG pathway ava01100
Class: Pathway map
